One subsystem of A3M17 (sirno/niche_expansion_data), a genome-scale metabolic model of an organism or community that the file does not name: 3 reactions.
The model file names no subsystems; reactions are grouped by the subsystem or pathway that their identifiers have in BiGG, VMH, KEGG or MetaCyc, so a group may be only a fragment of its pathway.

- Alpha-D-Galactose 1-phosphate + H+ + UTP <=> Diphosphate + UDPgalactose in the cytosol. Galactose 1 phosphate uridylyltransferase (EC 2.7.7.64), no gene assigned.
- H2O + Tryptophanyl-beta-D-glucuronide => D-Glucuronate + H+ + L-Tryptophan in the cytosol. Beta-glucuronidase (tryptophanyl), no gene assigned.
- L-Tryptophan + UDP-D-glucuronate <=> UDP + Tryptophanyl-beta-D-glucuronide in the cytosol. Glucuronosyltransferase (tryptophanyl), no gene assigned.

Subsystem: Galactose metabolism